One subsystem of Generated by homology with MetaCyc database (JunGeng/Microbiota-D3), a genome-scale metabolic model of Amedibacillus dolichus DSM 3991: 5 reactions and 5 genes.

reaction | equation | compartment | EC | gene rule | PMID
glucosamine 6-phosphate isomerase;glucosamine-6-phosphate deaminase | alpha-D-glucosamine 6-phosphate + H2O <-> ammonium + beta-D-fructofuranose 6-phosphate | system | 3.5.99.6 | nagB | -
phosphohexose isomerase;phosphoglucose isomerase;glucose-6-phosphate isomerase;Glucose-6-phosphate isomerase;glucose 6-phosphate isomerase | D-glucose-6-phosphate <-> beta-D-fructofuranose 6-phosphate | system | 5.3.1.9 | EUBDOL_RS07245 | -
glucokinase;alpha-D-glucopyranose 6-kinase;ATP:D-glucose 6-phosphotransferase;hexokinase | ATP + D-Glucose -> ADP + D-glucose-6-phosphate + H+ | system | 2.7.1.1, 2.7.1.2 | EUBDOL_RS01695 | -
UDP-N-acetylglucosamine pyrophosphorylase;N-acetylglucosamine-1-phosphate uridylyltransferase;N-acetylglucosamine-1-phosphate uridyltransferase;UDP-N-acetylglucosamine diphosphorylase | N-acetyl-alpha-D-glucosamine 1-phosphate + H+ + UTP -> diphosphate + UDP-N-acetyl-alpha-D-glucosamine | system | 2.7.7.23 | glmU | -
UDP-N-acetylglucosamine C4-epimerase;UDP-N-acetylgalactosamine 4-epimerase;UDP-N-acetylglucosamine 4-epimerase;UDP-N-acetylglucosamine 4'-epimerase;UDP-N-acetyl-glucosamine 4-epimerase | UDP-N-acetyl-alpha-D-glucosamine <-> UDP-N-acetyl-alpha-D-galactosamine | system | 5.1.3.7 | galE | -

Genes: nagB, EUBDOL_RS01695, galE, EUBDOL_RS07245, glmU

Subsystem: UDP-N-acetyl-D-galactosamine biosynthesis II